1235800.0 (lanl/friendlyNets): Citrate cycle (TCA cycle)
Organism: Lachnospiraceae bacterium 10-1
6 reactions and 6 genes.
The model file names no subsystems; reactions are grouped by the subsystem or pathway that their identifiers have in BiGG, VMH, KEGG or MetaCyc, so a group may be only a fragment of its pathway.

1. (S)-malate hydro-lyase (fumarate-forming), EC 4.2.1.2
   L-Malate ⇌ H2O + Fumarate  (cytosol)
   Genes: EOS72428.1 or EOS72429.1

2. Isocitrate:NADP+ oxidoreductase (decarboxylating), EC 1.1.1.42
   Isocitrate + NADP ⇌ NADPH + H+ + Oxalosuccinate  (cytosol)
   Genes: EOS78546.1

3. oxalosuccinate carboxy-lyase (2-oxoglutarate-forming), EC 1.1.1.42, 4.1.1.-
   Oxalosuccinate + H+ → 2-Oxoglutarate + CO2  (cytosol)
   Genes: EOS78546.1

4. isocitrate hydro-lyase (cis-aconitate-forming), EC 4.2.1.3
   Isocitrate ⇌ cis-Aconitate + H2O  (cytosol)
   Genes: EOS74370.1

5. citrate hydro-lyase (cis-aconitate-forming), EC 4.2.1.3, 4.2.1.4
   Citrate ⇌ H2O + cis-Aconitate  (cytosol)
   Genes: EOS74370.1

6. acetyl-CoA:oxaloacetate C-acetyltransferase (thioester-hydrolysing), EC 2.3.3.1, 2.3.3.16, 2.3.3.3
   H2O + Acetyl-CoA + Oxaloacetate → CoA + H+ + Citrate  (cytosol)
   Genes: EOS78548.1 or EOS78572.1